N-glycan degradation in Escherichia coli NE1487
Subsystem of AGORA2 Escherichia coli NE1487, a genome-scale metabolic model of Escherichia coli NE1487, version 2.01. It holds 8 reactions and 9 genes.

reaction | equation | compartment | EC | gene rule | PMID
ANANBGANANT: CMP-N-acetylneuraminate:alpha-N-acetylneuraminyl-2,3-beta-D-galactoside alpha-2,8-N-acetylneuraminyltransferase | CMP-N-acetyl-beta-neuraminate(2-) + alpha-N-acetylneuraminosyl-(2->3)-beta-D-galactosyl-(1->4)-beta-D-glucosylceramide(1-) <-> CMP + GD3 + proton | cytosol | - | WP_000347215.1 or BF01_RS21830 | -
ANANGAANT: CMP-N-acetylneuraminate:alpha-N-acetylneuraminyl-2,3-beta-D-galactoside alpha-2,8-N-acetylneuraminyltransferase | alpha-N-Acetylneuraminyl-2,3-beta-D-galactosyl-R + CMP-N-acetyl-beta-neuraminate(2-) <-> alpha-N-Acetylneuraminyl-2,8-alpha-N-acetylneuraminyl-2,3-beta-D- galactosyl-R + CMP + proton | cytosol | - | WP_000347215.1 or BF01_RS21830 | -
ANH: Acylneuraminyl hydrolase | N-acetylneuraminate + GT1b <-> GQ1 + Water | cytosol | - | WP_000871478.1 | -
ANMNLH: Acylneuraminyl hydrolase | N-acetylneuraminate + D-galactosyl-N-acylsphingosine + proton <-> N-Acetylneuraminyl-Galactosylceramide + Water | cytosol | - | WP_000871478.1 | -
BGALPPH: beta-L-galactose-1-phosphate phosphohydrolase | D-galactopyranose 1-phosphate + Water <-> L-Galactose + hydrogenphosphate | cytosol | - | WP_001302045.1 | -
DCLMPDOH: Dolichyl-beta-D-mannosyl-phosphate dolichylphosphohydrolase | Dolichyl phosphate D-mannose, human liver homolog + 10 Water <-> dolichyl phosphate(2-) + 10 proton + 10 D-Mannose | cytosol | - | WP_001302384.1 | -
GAGDGGCGH: D-Galactosyl-N-acetyl-D-galactosaminyl-(N-acetylneuraminyl)-D- galactosyl-D-glucosylceramide galactohydrolase | ganglioside GM1 + Water <-> N-Acetyl-D-galactosaminyl-1,4-beta-N-acetylneuraminyl-2,3-alpha-D- galactosyl-1,4-beta-D-glucosylceramide + D-Galactose | cytosol | - | BF01_RS22220 or WP_000177949.1 | -
GALGGT: UDP-alpha-D-galactose:D-galactosyl-(1->4)-beta-D-glucosyl-R 3-beta-galactosyltransferase | D-Galactosyl-1,4-beta-D-glucosyl-R + UDP-D-galactose(2-) <-> D-Galactosyl-1,3-beta-D-galactosyl-1,4-beta-D-glucosyl-R + proton + UDP | cytosol | - | WP_000139661.1 or BF01_RS23335 | -

Genes: WP_000347215.1, BF01_RS21830, WP_000871478.1, WP_001302045.1, WP_001302384.1, BF01_RS22220, WP_000177949.1, WP_000139661.1, BF01_RS23335